# Ubiquinone and other terpenoid-quinone biosynthesis - Rhodococcus sp. DN22
KEGG pathway rhoo00130
Organism: Rhodococcus sp. DN22 (Prokaryotes > Bacteria > Actinomycetota > Rhodococcus)
Projected from a reference pathway through KEGG orthologs, so not all of it need apply to this organism.
Only part of this genome's gene assignments is listed here.
Class: Metabolism > Metabolism of cofactors and vitamins

[Reactions]
* Isochorismate => 2-Succinyl-5-enolpyruvyl-6-hydroxy-3-cyclohexene-1-carboxylate. Isochorismate + 2-Oxoglutarate <=> 2-Succinyl-5-enolpyruvyl-6-hydroxy-3-cyclohexene-1-carboxylate + CO2 (R08165, EC 2.2.1.9). Catalysed by 2-succinyl-5-enolpyruvyl-6-hydroxy-3-cyclohexene-1-carboxylate synthase: menD (RA302_08525).
* 2-Succinylbenzoate => 2-Succinylbenzoyl-CoA. ATP + 2-Succinylbenzoate + CoA <=> AMP + Diphosphate + 2-Succinylbenzoyl-CoA (R04030, EC 6.2.1.26). Catalysed by o-succinylbenzoate---CoA ligase: menE (RA302_08440).
* 1,4-Dihydroxy-2-naphthoyl-CoA => 1,4-Dihydroxy-2-naphthoate. 1,4-Dihydroxy-2-naphthoyl-CoA + H2O <=> 1,4-Dihydroxy-2-naphthoate + CoA (R07262, EC 3.1.2.28). Catalysed by 1,4-dihydroxy-2-naphthoyl-CoA hydrolase: RA302_14740.
